SRR9205994.asm1 (Gibbons-Lab/2021_microbiome_course_data): Central Metabolism
Organism: an organism or community that the file does not name
5 reactions and 8 genes.
The model file names no subsystems; reactions are grouped by the subsystem or pathway that their identifiers have in BiGG, VMH, KEGG or MetaCyc, so a group may be only a fragment of its pathway.

1. 1,3-propanediol dehydrogenase, EC 1.1.1.202
   3-Hydroxypropanal + H+ + NADH ⇌ 1,3-Propanediol + NAD+  (cytosol)
   Genes: k141_98_183

2. Isobutyryl-CoA mutase, EC 5.4.99.13
   Butanoyl-CoA ⇌ Isobutyryl-CoA  (cytosol)
   Genes: k141_98_250

3. 3-oxoacid CoA-transferase (Succinyl-CoA: acetoacetate), EC 2.8.3.5
   Acetoacetate + Succinyl-CoA ⇌ Acetoacetyl-CoA + Succinate  (cytosol)
   Genes: k141_101_28

4. Fumarate reductase / succinate dehydrogenase (irreversible) (periplasmic, membrane potential dissipating)
   2 H+ [periplasm] + Menaquinone 8 [cytosol] + Succinate [cytosol] → Fumarate [cytosol] + 2 H+ [cytosol] + Menaquinol 8 [cytosol]
   Genes: k141_58_41 or (k141_107_66 and k141_107_67 and k141_107_68)

5. Pyruvate,phosphate dikinase., EC 2.7.9.1
   ATP + Phosphate + Pyruvate → AMP + H+ + Phosphoenolpyruvate + Diphosphate  (cytosol)
   Genes: k141_98_245